Vitamin B6 metabolism - Agathobacter rectalis M104/1
KEGG pathway era00750
Organism: Agathobacter rectalis M104/1 (Prokaryotes > Bacteria > Clostridia > Agathobacter)
Projected from a reference pathway through KEGG orthologs, so not all of it need apply to this organism.
Class: Metabolism > Metabolism of cofactors and vitamins

Reactions:
- D-Ribose 5-phosphate + D-Glyceraldehyde 3-phosphate + L-Glutamine => Pyridoxal phosphate. D-Ribose 5-phosphate + D-Glyceraldehyde 3-phosphate + L-Glutamine <=> Pyridoxal phosphate + L-Glutamate + 3 H2O + Orthophosphate (R10089, EC 4.3.3.6). Catalysed by pyridoxal 5'-phosphate synthase pdxS subunit: ERE_11430; pyridoxal 5'-phosphate synthase pdxT subunit: ERE_11440.
- O-Phospho-4-hydroxy-L-threonine => 4-Hydroxy-L-threonine. O-Phospho-4-hydroxy-L-threonine + H2O <=> 4-Hydroxy-L-threonine + Orthophosphate (R05086, EC 4.2.3.1). Catalysed by threonine synthase: ERE_32080.
- Pyridoxal => Pyridoxal phosphate. ATP + Pyridoxal <=> ADP + Pyridoxal phosphate (R00174, EC 2.7.1.35). Catalysed by pyridoxine kinase: ERE_05070.
- Pyridoxine => Pyridoxine phosphate. ATP + Pyridoxine <=> ADP + Pyridoxine phosphate (R01909, EC 2.7.1.35). Catalysed by pyridoxine kinase: ERE_05070.
- Pyridoxamine => Pyridoxamine phosphate. ATP + Pyridoxamine <=> ADP + Pyridoxamine phosphate (R02493, EC 2.7.1.35). Catalysed by pyridoxine kinase: ERE_05070.

Modules complete in this genome:
- Pyridoxal phosphate biosynthesis, R5P + glyceraldehyde-3P + glutamine => pyridoxal-P (M00916)
